AGORA2 Escherichia coli P0304816 7: Glutamate metabolism
Organism: Escherichia coli P0304816 7
11 reactions and 20 genes.

- D-Glutamate <-> L-glutamate in the cytosol. glutamate racemase (EC 5.1.1.3), encoded by 1116183.3.4363.peg. MetaNetX MNXR31606.
- 4-Aminobutanoate + 2-Oxoglutarate <-> L-glutamate + Succinic semialdehyde in the cytosol. 4-aminobutyrate transaminase (EC 2.6.1.19), encoded by ECP03048167_RS06950 or ECP03048167_RS14430. MetaNetX MNXR30569.
- 2-Oxoglutarate + L-alanine <-> L-glutamate + Pyruvate in the cytosol. L-Alanine Transaminase (EC 2.6.1.2), encoded by 1116183.3.2430.peg. Rhea 19456; KEGG R00258; MetaNetX MNXR95698.
- ATP + L-glutamate + Ammonium -> ADP + L-glutamine + H+ + phosphate in the cytosol. Glutamine Synthetase (EC 6.3.1.2), encoded by 1116183.3.4239_18.peg. Rhea 16172; KEGG R00253; MetaNetX MNXR100024.
- L-glutamine + H2O -> L-glutamate + Ammonium in the cytosol. glutaminase (EC 1.4.1.13, 1.4.7.1, 3.5.1.2, 3.5.1.38, 4.3.3.6, 6.3.4.2, 6.3.5.2, 6.3.5.4, 6.3.5.5), encoded by 1116183.3.3837.peg or 1116183.3.499.peg. Rhea 15892; KEGG R00256; MetaNetX MNXR100030.
- L-glutamate + H+ -> 4-Aminobutanoate + CO2 in the cytosol. Glutamate Decarboxylase (EC 4.1.1.15), encoded by ECP03048167_RS07995 or ECP03048167_RS19325 or ECP03048167_RS19640. Rhea 17788; KEGG R00261; MetaNetX MNXR95942.
- L-glutamate + H2O + NADP+ <-> 2-Oxoglutarate + H+ + NADPH + Ammonium in the cytosol. glutamate dehydrogenase (NADP) (EC 1.4.1.4), encoded by 1116183.3.1873_8.peg. MetaNetX MNXR82980.
- 2 L-glutamate + NADP+ <-> 2-Oxoglutarate + L-glutamine + H+ + NADPH in the cytosol. L-Glutamate:NADP+ oxidoreductase (transaminating) (EC 1.4.1.13), encoded by ECP03048167_RS17795 and (ECP03048167_RS14325 or ECP03048167_RS17800). MetaNetX MNXR31609.
- 2-Oxoglutarate + L-glutamine + H+ + NADH -> 2 L-glutamate + NAD+ in the cytosol. glutamate synthase (NADH2) (EC 1.4.1.13), encoded by 1116183.3.2658_2.peg or 1116183.3.2805_2.peg or 1116183.3.3148_2.peg or 1116183.3.3505_1.peg or 1116183.3.3506_2.peg. MetaNetX MNXR31608.
- 1-Pyrroline-5-carboxylate + 2 H2O + NAD+ -> L-glutamate + H+ + NADH in the cytosol. 1-pyrroline-5-carboxylate dehydrogenase (EC 1.5.1.12), encoded by ECP03048167_RS05185. MetaNetX MNXR69619.
- L-Glutamate 5-semialdehyde + H2O + NAD+ -> L-glutamate + 2 H+ + NADH in the cytosol. 1-pyrroline-5-carboxylate dehydrogenase (EC 1.5.1.12), encoded by ECP03048167_RS05185. MetaNetX MNXR32297.

Genes: ECP03048167_RS06950, ECP03048167_RS14430, 1116183.3.2430.peg, 1116183.3.4239_18.peg, ECP03048167_RS07995, ECP03048167_RS19325, ECP03048167_RS19640, 1116183.3.1873_8.peg, 1116183.3.3837.peg, 1116183.3.499.peg, ECP03048167_RS17795, ECP03048167_RS14325, ECP03048167_RS17800, 1116183.3.4363.peg, 1116183.3.2658_2.peg, 1116183.3.2805_2.peg, 1116183.3.3148_2.peg, 1116183.3.3505_1.peg, 1116183.3.3506_2.peg, ECP03048167_RS05185